AGORA2 Escherichia coli ATCC 25922: Inositol phosphate metabolism
Organism: Escherichia coli ATCC 25922
11 reactions and 10 genes.

reaction | equation | compartment | EC | gene rule | PMID
HMR_6549: 1-Phosphatidyl-1D-Myo-Inositol-3, 4-Bisphosphate 4-Phosphohydrolase | H2O + 1-phosphatidyl-1D-myo-inositol 3,4-bisphosphate(5-) => 1-phosphatidyl-1D-myo-inositol 3-phosphate(3-) + phosphate | cytosol | 3.1.3.66 | DR76_RS11865 | -
MI145PK: Inositol-1, 4, 5-Trisphosphate 3-Kinase | ATP + 1D-myo-inositol 1,4,5-trisphosphate(6-) => ADP + H+ + 1D-myo-inositol 1,3,4,5-tetrakisphosphate(8-) | cytosol | - | DR76_RS21485 or WP_000570571.1 | -
MI1345PP: Inositol-1, 3, 4, 5-Trisphosphate 5-Phosphatase | H2O + 1D-myo-inositol 1,3,4,5-tetrakisphosphate(8-) => 1D-myo-inositol 1,3,4-trisphosphate(6-) + phosphate | cytosol | - | WP_000589433.1 | -
MI145PP: Inositol-1, 4, 5-Trisphosphate 5-Phosphatase | H2O + 1D-myo-inositol 1,4,5-trisphosphate(6-) => (1R,2R,3R,4R,5R,6S)-2,3,5,6-tetrahydroxy-4-(phosphonatooxy)cyclohexyl phosphate + phosphate | cytosol | - | WP_000589433.1 | -
MI1PP: Myo-Inositol 1-Phosphatase | H2O + 1D-myo-inositol 1-phosphate(2-) => myo-inositol + phosphate | cytosol | 3.1.3.25 | DR76_RS02180 | -
MI34PP: Inositol-3, 4-Bisphosphate 4-Phosphatase | H2O + 1D-myo-Inositol 3,4-bisphosphate => 1D-myo-inositol 3-phosphate(2-) + phosphate | cytosol | 3.1.3.66 | DR76_RS11865 | -
MI3PP: Myo-Inositol 3-Phosphatase | H2O + 1D-myo-inositol 3-phosphate(2-) => myo-inositol + phosphate | cytosol | 3.1.3.25 | DR76_RS02180 | -
MI4PP: Myo-Inositol 4-Phosphatase | H2O + 1D-myo-inositol 4-phosphate(2-) => myo-inositol + phosphate | cytosol | 3.1.3.25 | DR76_RS02180 | -
MINOHPPH: myo-Inositol-hexakisphosphate 6-phosphohydrolase | H2O + myo-inositol hexakisphosphate(12-) <=> myo-inositol 1,3,4,5,6-pentakisphosphate(10-) + phosphate | cytosol | - | WP_001132956.1 or DR76_RS12965 | -
PITPPH: Phosphatidylinositol-3,4,5-trisphosphate 3-phosphohydrolase | H2O + 1-phosphatidyl-1D-myo-inositol 3,4,5-trisphosphate(7-) <=> phosphatidylinositol 4,5-bisphosphate + phosphate | cytosol | - | WP_000491477.1 | -
PMIPPT: ATP:1-phosphatidyl-1D-myo-inositol-4-phosphate 5-phosphotransferase | ATP + 1-phosphatidyl-1D-myo-inositol 4-phosphate(3-) <=> ADP + H+ + phosphatidylinositol 4,5-bisphosphate | cytosol | - | WP_000193393.1 or WP_000818618.1 | -